Starch and sucrose metabolism in Tannerella forsythia 92A2
Subsystem of KBase model GCF_000238215.1, a genome-scale metabolic model of Tannerella forsythia 92A2. It holds 6 reactions and 4 genes.
The model file names no subsystems; reactions are grouped by the subsystem or pathway that their identifiers have in BiGG, VMH, KEGG or MetaCyc, so a group may be only a fragment of its pathway.

1. cellobiose glucohydrolase (rxn00020_c0), EC 3.2.1.21
   H2O + CELB -> 2 beta-D-Glucose  (cytosol)
   Genes: BFO_RS03110 or bglX [BFO_RS09520]
   KEGG R06092

2. beta-D-Glucose 1-phosphate 1,6-phosphomutase (rxn01967_c0), EC 5.4.2.6
   beta-D-Glucose 1-phosphate <-> beta-D-Glucose 6-phosphate  (cytosol)
   Genes: BFO_RS10500
   KEGG R02728

3. Amylomaltase (maltotriose) (rxn08126_c0), EC 2.4.1.25, 2.4.1.8, 3.2.1.20
   Maltose + Amylotriose <-> D-Glucose + Maltotetraose  (cytosol)
   Genes: BFO_RS10260

4. Amylomaltase (maltotetraose) (rxn08127_c0), EC 2.4.1.25, 2.4.1.8, 3.2.1.20
   Maltose + Maltotetraose <-> D-Glucose + Maltopentaose  (cytosol)
   Genes: BFO_RS10260

5. Amylomaltase (maltopentaose) (rxn08128_c0), EC 2.4.1.25, 2.4.1.8, 3.2.1.20
   Maltose + Maltopentaose <-> D-Glucose + Maltohexaose  (cytosol)
   Genes: BFO_RS10260

6. cellobiose glucohydrolase (rxn00222_c0), EC 3.2.1.21, 3.2.1.74
   H2O + CELB -> 2 D-Glucose  (cytosol)
   Genes: BFO_RS03110
   KEGG R06104